Glycosylphosphatidylinositol (gpi)-anchor biosynthesis in Saccharomyces cerevisiae S288C
Subsystem of Model Exported from COBRA Toolbox (hongzhonglu/yeast_GEM_multi_omics_analysis), a genome-scale metabolic model of Saccharomyces cerevisiae S288C. It holds 4 reactions and 5 genes.

reaction | equation | compartment | EC | gene rule | PMID
acylation of GPI inositol at 2 position, GPI-anchor assembly, step 3 | 6-(alpha-D-glucosaminyl)-1-phosphatidyl-1D-myo-inositol + palmitoyl-CoA ⇌ 6-(alpha-D-glucosaminyl)-O-acyl-1-phosphatidyl-1D-myo-inositol + CoA | cytoplasm | - | GWT1 [YJL091C] | -
GPI-anchor assembly, step 6 | 6-O-[alpha-D-mannosyl-(1->4)-alpha-D-glucosaminyl]-O-acyl-1-phosphatidyl-1D-myo-inositol + phosphatidylethanolamine backbone ⇌ 6-O-{2-O-[(2-aminoethyl)phosphoryl]-alpha-D-mannosyl-(1->4)-alpha-D-glucosaminyl}-O-acyl-1-phosphatidyl-1D-myo-inositol | cytoplasm | - | MCD4 [YKL165C] | -
GPI-anchor assembly, step 7 | 6-O-{2-O-[(2-aminoethyl)phosphoryl]-alpha-D-mannosyl-(1->4)-alpha-D-glucosaminyl}-O-acyl-1-phosphatidyl-1D-myo-inositol + dolichyl D-mannosyl phosphate ⇌ 6-O-{alpha-D-mannosyl-(1->6)-2-O-[(2-aminoethyl)phosphoryl]-alpha-D-mannosyl-(1->4)-alpha-D-glucosaminyl}-O-acyl-1-phosphatidyl-1D-myo-inositol + dolichyl phosphate | cytoplasm | - | GPI18 [YBR004C] | -
GPI-anchor assembly, step 9 | 6-O-{alpha-D-mannosyl-(1->2)-alpha-D-mannosyl-(1->6)-2-O-[(2-aminoethyl)phosphoryl]-alpha-D-mannosyl-(1->4)-alpha-D-glucosaminyl}-O-acyl-1-phosphatidyl-1D-myo-inositol + phosphatidylethanolamine backbone ⇌ 6-[6-(2-aminoethylphosphoryl)-alpha-mannosyl-(1->6)-2-(2-aminoethylphosphoryl)-alpha-mannosyl-(1->6)-alpha-2-(2-aminoethylphosphoryl)mannosyl-(1->4)-alpha-glucosaminyl]-O-acyl-1-phosphatidyl-1D-myo-inositol + diglyceride backbone | cytoplasm | - | GPI11 [YDR302W] or GPI13 [YLL031C] | -

Genes: GWT1, MCD4, GPI18, GPI11, GPI13